Path2Models BMID000000142830: Benzoate degradation
Organism: Rickettsia prowazekii str. Breinl
4 reactions and 3 genes.
The model assigns no subsystems; reactions are grouped by the KEGG pathway of their KEGG reaction, so a group may be only a fragment of its pathway. Arrows are two-way because the pipeline did not curate directions.

- H2O + crotonoyl-CoA(4-) ⇌ (S)-3-hydroxybutanoyl-CoA(4-) in the intracellular. (S)-3-Hydroxybutanoyl-CoA hydro-lyase (EC 4.2.1.-, 4.2.1.116, 4.2.1.17, 4.2.1.55), encoded by H375_560.
- H(+) + acetoacetyl-CoA(4-) + NADPH ⇌ (S)-3-hydroxybutanoyl-CoA(4-) + NADP(+) in the intracellular. (S)-3-Hydroxybutanoyl-CoA:NADP+ oxidoreductase (EC 1.1.1.157, 1.1.1.35), encoded by H375_560.
- CoA + acetoacetyl-CoA(4-) ⇌ 2 acetyl-CoA(4-) in the intracellular. Acetyl-CoA:acetyl-CoA C-acetyltransferase (EC 2.3.1.16, 2.3.1.9), encoded by H375_7880.
- 2 H(+) + 3-carboxy-cis,cis-muconate(3-) ⇌ 3,4-dihydroxybenzoate + dioxygen in the intracellular. Protocatechuate:oxygen 3,4-oxidoreductase (decyclizing) (EC 1.13.11.3), encoded by H375_2130.